Glycerophospholipid metabolism in Staphylococcus pasteuri SP1 (part 2 of 2)
Subsystem of AGORA2 Staphylococcus pasteuri SP1, a genome-scale metabolic model of Staphylococcus pasteuri SP1, version 2.01. It holds 161 reactions and 25 genes.

- CTP + H+ + 1,2-diisopentadecanoyl-sn-glycerol 3-phosphate (13-methyl-tetradecanoyl, iso-C15) → CDP-1,2-diisopentadecanoylglycerol (13-methyl-tetradecanoyl, iso-C15) + Diphosphate in the cytosol. isopentadecanoyl-phosphatidate cytidylyltransferase (EC 2.7.7.41), encoded by g.208650.CDS.2207.
- CDP-1,2-diisopentadecanoylglycerol (13-methyl-tetradecanoyl, iso-C15) + Glycerol 3-phosphate → CMP + H+ + Phosphatidylglycerophosphate (13-methyltetradecanoyl, iso-C15) in the cytosol. isopentadecanoyl-CDPdiacylglycerolsn-glycerol-3-phosphate 3-phosphatidyltransferase (EC 2.7.8.5), encoded by g.208650.CDS.2009.
- Glycerol 3-phosphate + H+ + fa6coa,Iso-C16:0 CoA Isohexadecanoyl-CoA → 1-isohexadecanoyl-sn-glycerol 3-phosphate (14-methyl-pentadecanoyl, iso-C16) + CoA in the cytosol. isohexadecanoyl-glycerol-3-phosphate O-acyltransferase (EC 2.3.1.15), encoded by g.208650.CDS.1991 and g.208650.CDS.1948.
- 1-isohexadecanoyl-sn-glycerol 3-phosphate (14-methyl-pentadecanoyl, iso-C16) + fa6coa,Iso-C16:0 CoA Isohexadecanoyl-CoA → CoA + H+ + 1,2-diisohexadecanoyl-sn-glycerol 3-phosphate (14-methyl-pentadecanoyl, iso-C16) in the cytosol. isohexadecanoyl-1-acylglycerol-3-phosphate O-acyltransferase (EC 2.3.1.51), encoded by g.208650.CDS.780.
- CTP + H+ + 1,2-diisohexadecanoyl-sn-glycerol 3-phosphate (14-methyl-pentadecanoyl, iso-C16) → CDP-1,2-diisohexadecanoylglycerol (14-methyl-pentadecanoyl, iso-C16) + Diphosphate in the cytosol. isohexadecanoyl-phosphatidate cytidylyltransferase (EC 2.7.7.41), encoded by g.208650.CDS.2207.
- CDP-1,2-diisohexadecanoylglycerol (14-methyl-pentadecanoyl, iso-C16) + Glycerol 3-phosphate → CMP + H+ + Phosphatidylglycerophosphate (14-methylpentadecanoyl, iso-C16) in the cytosol. isohexadecanoyl-CDPdiacylglycerolsn-glycerol-3-phosphate 3-phosphatidyltransferase (EC 2.7.8.5), encoded by g.208650.CDS.2009.
- Glycerol 3-phosphate + fa11coa, Iso-C17:0 CoA Isoheptadecanoyl-CoA → 1-isoheptadecanoyl-sn-glycerol 3-phosphate (15-methyl-hexadecanoyl, iso-C17) + CoA in the cytosol. isoheptadecanoyl-glycerol-3-phosphate O-acyltransferase (EC 2.3.1.15), encoded by g.208650.CDS.1991 and g.208650.CDS.1948.
- 1-isoheptadecanoyl-sn-glycerol 3-phosphate (15-methyl-hexadecanoyl, iso-C17) + fa11coa, Iso-C17:0 CoA Isoheptadecanoyl-CoA → CoA + 1,2-diisoheptadecanoyl-sn-glycerol 3-phosphate (15-methyl-hexadecanoyl, iso-C17) in the cytosol. isoheptadecanoyl-1-acylglycerol-3-phosphate O-acyltransferase (EC 2.3.1.51), encoded by g.208650.CDS.780.
- CTP + H+ + 1,2-diisoheptadecanoyl-sn-glycerol 3-phosphate (15-methyl-hexadecanoyl, iso-C17) → CDP-1,2-diisoheptadecanoylglycerol (15-methyl-hexadecanoyl, iso-C17) + Diphosphate in the cytosol. isoheptadecanoyl-phosphatidate cytidylyltransferase (EC 2.7.7.41), encoded by g.208650.CDS.2207.
- CDP-1,2-diisoheptadecanoylglycerol (15-methyl-hexadecanoyl, iso-C17) + Glycerol 3-phosphate → CMP + H+ + Phosphatidylglycerophosphate (15-methyl-hexadecanoyl, iso-C17) in the cytosol. isoheptadecanoyl-CDPdiacylglycerolsn-glycerol-3-phosphate 3-phosphatidyltransferase (EC 2.7.8.5), encoded by g.208650.CDS.2009.
- H2O + Phosphatidylglycerophosphate (15-methyl-hexadecanoyl, iso-C17) → Phosphatidylglycerol (15-methyl-hexadecanoyl, iso-C17) + phosphate in the cytosol. isoheptadecanoyl-Phosphatidylglycerophosphate phosphohydrolase (EC 3.1.3.27), no gene assigned.
- CDP-1,2-diisoheptadecanoylglycerol (15-methyl-hexadecanoyl, iso-C17) + L-serine → CMP + H+ + Phosphatidylserine (15-methyl-hexadecanoyl, iso-C17) in the cytosol. isoheptadecanoyl-CDPdiacylglycerol-serine O-phosphatidyltransferase (EC 2.7.8.8), no gene assigned.
- H+ + Phosphatidylserine (15-methyl-hexadecanoyl, iso-C17) → CO2 + Phosphatidylethanolamine (15-methyl-hexadecanoyl, iso-C17) in the cytosol. isoheptadecanoyl-phosphatidylserine decarboxylase (EC 4.1.1.65), no gene assigned.
- H2O + 1,2-diisoheptadecanoyl-sn-glycerol 3-phosphate (15-methyl-hexadecanoyl, iso-C17) → 1,2-Diisoheptadecanoyl-sn-glycerol + phosphate in the cytosol. isoheptadecanoyl-phosphatidic acid phosphatase (EC 3.1.3.4), no gene assigned.
- 1,2-Diisoheptadecanoyl-sn-glycerol + ATP → ADP + H+ + 1,2-diisoheptadecanoyl-sn-glycerol 3-phosphate (15-methyl-hexadecanoyl, iso-C17) in the cytosol. isoheptadecanoyl-Diacylglycerol kinase (EC 2.7.1.107), encoded by g.208650.CDS.862.
- CTP + Glycerol 3-phosphate + H+ → CDPglycerol + Diphosphate in the cytosol. glycerol-3-phosphate cytidylyltransferase (EC 2.7.7.39), encoded by g.208650.CDS.971.
- Glycerol 3-phosphate + NAD+ ⇌ Dihydroxyacetone phosphate + H+ + NADH in the cytosol. Glycerol-3-Phosphate Dehydrogenase (NAD) (EC 1.1.1.94), encoded by g.208650.CDS.187 or g.208650.CDS.187.
- Dihydroxyacetone phosphate + H2O → glycerone + phosphate in the cytosol. Alkaline Phosphatase (EC 3.1.3.1), encoded by g.208650.CDS.1761.
- Glycerol 3-phosphate + NADP+ → Dihydroxyacetone phosphate + H+ + NADPH in the cytosol. glycerol-3-phosphate dehydrogenase (NADP) (EC 1.1.1.94), encoded by g.208650.CDS.187 or g.208650.CDS.187.
- Glycerol 3-phosphate + Ubiquinone-8 → Dihydroxyacetone phosphate + Ubiquinol-8 in the cytosol. glycerol-3-phosphate dehydrogenase (ubiquinone-8) (EC 1.1.99.5), encoded by g.208650.CDS.2278.
- Glycerol 3-phosphate + Menaquinone 8 → Dihydroxyacetone phosphate + Menaquinol 8 in the cytosol. glycerol-3-phosphate dehydrogenase (menaquinone-8) (EC 1.1.99.5), encoded by g.208650.CDS.2278.
- 2-Demethylmenaquinone 8 + Glycerol 3-phosphate → 2-Demethylmenaquinol 8 + Dihydroxyacetone phosphate in the cytosol. glycerol-3-phosphate dehydrogenase (demethylmenaquinone-8) (EC 1.1.99.5), encoded by g.208650.CDS.2278.
- FAD + Glycerol 3-phosphate → Dihydroxyacetone phosphate + FADH2 in the cytosol. glycerol 3 phosphate dehydrogenase FAD irreversible, encoded by g.208650.CDS.2278.
- CDP-1,2-dioctadecanoylglycerol + L-serine → CMP + H+ + phosphatidylserine (dioctadecanoyl, n-C18:0) in the cytosol. Phosphatidylserine syntase (n-C18:0) (EC 2.7.8.8), no gene assigned.
- H+ + phosphatidylserine (dioctadecanoyl, n-C18:0) → CO2 + phosphatidylethanolamine (dioctadecanoyl, n-C18:0) in the cytosol. Phosphatidylserine decarboxylase (n-C18:0) (EC 4.1.1.65), no gene assigned.
- 1,2-Dianteisopentadecanoyl-sn-glycerol + UDPglucose ⇌ H+ + Monoglucosyl-1,2 dianteisopentadecanoylglycerol + UDP in the cytosol. anteisopentadecanoyl-UDP-glucosyltransferase (monoglucosyl), encoded by g.208650.CDS.2400.
- Monoglucosyl-1,2 dianteisopentadecanoylglycerol + UDPglucose ⇌ Diglucosyl-1,2 dianteisopentadecanoylglycerol + H+ + UDP in the cytosol. anteisopentadecanoyl-UDP-glucosyltransferase (diglucosyl), encoded by g.208650.CDS.2400.
- Acetyl-CoA + H2O + 2,3,4,5-Tetrahydrodipicolinate ⇌ N Acetyl L 2 amino 6 oxopimelate + CoA in the cytosol. apolipoprotein N acyl transferase (EC 2.3.1.-), encoded by g.208650.CDS.2322.
- 1,2-Diacyl-sn-glycerol (didodecanoyl, n-C12:0) + ATP → ADP + H+ + 1,2-didodecanoyl-sn-glycerol 3-phosphate in the cytosol. diacylglycerol kinase (n-C12:0) (EC 2.7.1.107), encoded by g.208650.CDS.862.
- 1,2-Diacyl-sn-glycerol (ditetradecanoyl, n-C14:0) + ATP → ADP + H+ + 1,2-ditetradecanoyl-sn-glycerol 3-phosphate in the cytosol. diacylglycerol kinase (n-C14:0) (EC 2.7.1.107), encoded by g.208650.CDS.862.
- 1,2-Diacyl-sn-glycerol (ditetradec-7-enoyl, n-C14:1) + ATP → ADP + H+ + 1,2-ditetradec-7-enoyl-sn-glycerol 3-phosphate in the cytosol. diacylglycerol kinase (n-C14:1) (EC 2.7.1.107), encoded by g.208650.CDS.862.
- 1,2-Diacyl-sn-glycerol (dihexadecanoyl, n-C16:0) + ATP → ADP + H+ + 1,2-dihexadecanoyl-sn-glycerol 3-phosphate in the cytosol. diacylglycerol kinase (n-C16:0) (EC 2.7.1.107), encoded by g.208650.CDS.862.
- 1,2-Diacyl-sn-glycerol (dihexadec-9-enoyl, n-C16:1) + ATP → ADP + H+ + 1,2-dihexadec-9-enoyl-sn-glycerol 3-phosphate in the cytosol. diacylglycerol kinase (n-C16:1) (EC 2.7.1.107), encoded by g.208650.CDS.862.
- 1,2-Diacyl-sn-glycerol (dioctadecanoyl, n-C18:0) + ATP → ADP + H+ + 1,2-dioctadecanoyl-sn-glycerol 3-phosphate in the cytosol. diacylglycerol kinase (n-C18:0) (EC 2.7.1.107), encoded by g.208650.CDS.862.
- 1,2-Diacyl-sn-glycerol (dioctadec-11-enoyl, n-C18:1) + ATP → ADP + H+ + 1,2-dioctadec-11-enoyl-sn-glycerol 3-phosphate in the cytosol. diacylglycerol kinase (n-C18:1) (EC 2.7.1.107), encoded by g.208650.CDS.862.
- sn-Glycero-3-phosphocholine + H2O → Choline + Glycerol 3-phosphate + H+ in the cytosol. Glycerophosphodiester Phosphodiesterase (Glycerophosphocholine) (EC 3.1.4.2, 3.1.4.46), encoded by (g.208650.CDS.80 or g.208650.CDS.2174) or (g.208650.CDS.2275 or g.208650.CDS.2001).
- ATP + Choline → ADP + choline phosphate(1-) + H+ in the cytosol. Choline Kinase (EC 2.7.1.32), encoded by g.208650.CDS.1745.
- 1,2-Dianteisopentadecanoyl-sn-glycerol + ATP → ADP + H+ + 1,2-dianteisopentadecanoyl-sn-glycerol 3-phosphate (12-methyl-tetradecanoyl, anteiso-C15) in the cytosol. anteisopentadecanoyl-Diacylglycerol kinase (EC 2.7.1.107), encoded by g.208650.CDS.862.
- 1,2-Diisohexadecanoyl-sn-glycerol + ATP → ADP + H+ + 1,2-diisohexadecanoyl-sn-glycerol 3-phosphate (14-methyl-pentadecanoyl, iso-C16) in the cytosol. isohexadecanoyl-Diacylglycerol kinase (EC 2.7.1.107), encoded by g.208650.CDS.862.
- 1,2-Diisopentadecanoyl-sn-glycerol + ATP → ADP + H+ + 1,2-diisopentadecanoyl-sn-glycerol 3-phosphate (13-methyl-tetradecanoyl, iso-C15) in the cytosol. isopentadecanoyl-Diacylglycerol kinase (EC 2.7.1.107), encoded by g.208650.CDS.862.
- 1,2-Diisotetradecanoyl-sn-glycerol + ATP → ADP + H+ + 1,2-diisotetradecanoyl-sn-glycerol 3-phosphate (12-methyl-tridecanoyl, iso-C14) in the cytosol. isotetradecanoyl-Diacylglycerol kinase (EC 2.7.1.107), encoded by g.208650.CDS.862.
- 1-Acyl-sn-glycero-3-phosphoethanolamine (n-C12:0) + H2O → laurate + sn-Glycero-3-phosphoethanolamine + H+ in the cytosol. Lysophospholipase L1 (2-acylglycerophosphoethanolamine, n-C12:0) (EC 3.1.1.5), encoded by g.208650.CDS.265 or g.208650.CDS.2368 or g.208650.CDS.1879.
- sn-Glycero-3-phosphoethanolamine + H2O → Ethanolamine + Glycerol 3-phosphate + H+ in the cytosol. Glycerophosphodiester phosphodiesterase (Glycerophosphoethanolamine) (EC 3.1.4.46), encoded by (g.208650.CDS.80 or g.208650.CDS.2174) or (g.208650.CDS.2001 or g.208650.CDS.2275).
- 1-Acyl-sn-glycero-3-phosphoethanolamine (n-C14:0) + H2O → sn-Glycero-3-phosphoethanolamine + H+ + tetradecanoate (n-C14:0) in the cytosol. Lysophospholipase L1 (2-acylglycerophosphoethanolamine, n-C14:0) (EC 3.1.1.5), encoded by g.208650.CDS.1879 or g.208650.CDS.265 or g.208650.CDS.2368.
- 1-Acyl-sn-glycero-3-phosphoethanolamine (n-C14:1) + H2O → sn-Glycero-3-phosphoethanolamine + H+ + tetradecenoate (n-C14:1) in the cytosol. Lysophospholipase L1 (2-acylglycerophosphoethanolamine, n-C14:1) (EC 3.1.1.5), encoded by g.208650.CDS.265 or g.208650.CDS.2368 or g.208650.CDS.1879.
- 1-Acyl-sn-glycero-3-phosphoethanolamine (n-C16:0) + H2O → sn-Glycero-3-phosphoethanolamine + H+ + Hexadecanoate (n-C16:0) in the cytosol. Lysophospholipase L1 (2-acylglycerophosphoethanolamine, n-C16:0) (EC 3.1.1.5), encoded by g.208650.CDS.2368 or g.208650.CDS.265 or g.208650.CDS.1879.
- 1-Acyl-sn-glycero-3-phosphoethanolamine (n-C16:1) + H2O → sn-Glycero-3-phosphoethanolamine + H+ + Hexadecenoate (n-C16:1) in the cytosol. Lysophospholipase L1 (2-acylglycerophosphoethanolamine, n-C16:1) (EC 3.1.1.5), encoded by g.208650.CDS.265 or g.208650.CDS.2368 or g.208650.CDS.1879.
- 1-Acyl-sn-glycero-3-phosphoethanolamine (n-C18:0) + H2O → sn-Glycero-3-phosphoethanolamine + H+ + octadecanoate (n-C18:0) in the cytosol. Lysophospholipase L1 (2-acylglycerophosphoethanolamine, n-C18:0) (EC 3.1.1.5), encoded by g.208650.CDS.1879 or g.208650.CDS.2368 or g.208650.CDS.265.
- 1-Acyl-sn-glycero-3-phosphoethanolamine (n-C18:1) + H2O → sn-Glycero-3-phosphoethanolamine + H+ + octadecenoate (n-C18:1) in the cytosol. Lysophospholipase L1 (2-acylglycerophosphoethanolamine, n-C18:1) (EC 3.1.1.5), encoded by g.208650.CDS.1879 or g.208650.CDS.2368 or g.208650.CDS.265.
- 1-Acyl-sn-glycero-3-phosphoglycerol (n-C12:0) + H2O → laurate + Glycerophosphoglycerol + H+ in the cytosol. Lysophospholipase L1 (2-acylglycerophosphoglycerol, n-C12:0) (EC 3.1.1.5), encoded by g.208650.CDS.1879 or g.208650.CDS.265 or g.208650.CDS.2368.
- Glycerophosphoglycerol + H2O → Glycerol 3-phosphate + Glycerol + H+ in the cytosol. Glycerophosphodiester phosphodiesterase (Glycerophosphoglycerol) (EC 3.1.4.46), encoded by (g.208650.CDS.2174 or g.208650.CDS.80) or (g.208650.CDS.2275 or g.208650.CDS.2001).
- 1-Acyl-sn-glycero-3-phosphoglycerol (n-C14:0) + H2O → Glycerophosphoglycerol + H+ + tetradecanoate (n-C14:0) in the cytosol. Lysophospholipase L1 (2-acylglycerophosphoglycerol, n-C14:0) (EC 3.1.1.5), encoded by g.208650.CDS.2368 or g.208650.CDS.265 or g.208650.CDS.1879.
- 1-Acyl-sn-glycero-3-phosphoglycerol (n-C14:1) + H2O → Glycerophosphoglycerol + H+ + tetradecenoate (n-C14:1) in the cytosol. Lysophospholipase L1 (2-acylglycerophosphoglycerol, n-C14:1) (EC 3.1.1.5), encoded by g.208650.CDS.265 or g.208650.CDS.2368 or g.208650.CDS.1879.
- 1-Acyl-sn-glycero-3-phosphoglycerol (n-C16:0) + H2O → Glycerophosphoglycerol + H+ + Hexadecanoate (n-C16:0) in the cytosol. Lysophospholipase L1 (2-acylglycerophosphoglycerol, n-C16:0) (EC 3.1.1.5), encoded by g.208650.CDS.265 or g.208650.CDS.2368 or g.208650.CDS.1879.
- 1-Acyl-sn-glycero-3-phosphoglycerol (n-C16:1) + H2O → Glycerophosphoglycerol + H+ + Hexadecenoate (n-C16:1) in the cytosol. Lysophospholipase L1 (2-acylglycerophosphoglycerol, n-C16:1) (EC 3.1.1.5), encoded by g.208650.CDS.265 or g.208650.CDS.2368 or g.208650.CDS.1879.
- 1-Acyl-sn-glycero-3-phosphoglycerol (n-C18:0) + H2O → Glycerophosphoglycerol + H+ + octadecanoate (n-C18:0) in the cytosol. Lysophospholipase L1 (2-acylglycerophosphoglycerol, n-C18:0) (EC 3.1.1.5), encoded by g.208650.CDS.265 or g.208650.CDS.2368 or g.208650.CDS.1879.
- 1-Acyl-sn-glycero-3-phosphoglycerol (n-C18:1) + H2O → Glycerophosphoglycerol + H+ + octadecenoate (n-C18:1) in the cytosol. Lysophospholipase L1 (2-acylglycerophosphoglycerol, n-C18:1) (EC 3.1.1.5), encoded by g.208650.CDS.265 or g.208650.CDS.2368 or g.208650.CDS.1879.
- 2-dodecanoyl-sn-glycerol 3-phosphate + H2O → laurate + Glycerol 3-phosphate + 2 H+ in the cytosol. Lysophospholipase L2 (2-acylglycerophosphotidate, n-C12:0) (EC 3.1.1.5), encoded by g.208650.CDS.2368 or g.208650.CDS.265 or g.208650.CDS.1879.
- 2-tetradecanoyl-sn-glycerol 3-phosphate + H2O → Glycerol 3-phosphate + 2 H+ + tetradecanoate (n-C14:0) in the cytosol. Lysophospholipase L2 (2-acylglycerophosphotidate, n-C14:0) (EC 3.1.1.5), encoded by g.208650.CDS.2368 or g.208650.CDS.265 or g.208650.CDS.1879.
- 2-tetradec-7-enoyl-sn-glycerol 3-phosphate + H2O → Glycerol 3-phosphate + 2 H+ + tetradecenoate (n-C14:1) in the cytosol. Lysophospholipase L2 (2-acylglycerophosphotidate, n-C14:1) (EC 3.1.1.5), encoded by g.208650.CDS.1879 or g.208650.CDS.2368 or g.208650.CDS.265.
- 2-hexadecanoyl-sn-glycerol 3-phosphate + H2O → Glycerol 3-phosphate + 2 H+ + Hexadecanoate (n-C16:0) in the cytosol. Lysophospholipase L2 (2-acylglycerophosphotidate, n-C16:0) (EC 3.1.1.5), encoded by g.208650.CDS.1879 or g.208650.CDS.265 or g.208650.CDS.2368.
- 2-hexadec-9-enoyl-sn-glycerol 3-phosphate + H2O → Glycerol 3-phosphate + 2 H+ + Hexadecenoate (n-C16:1) in the cytosol. Lysophospholipase L2 (2-acylglycerophosphotidate, n-C16:1) (EC 3.1.1.5), encoded by g.208650.CDS.265 or g.208650.CDS.2368 or g.208650.CDS.1879.
- 2-octadecanoyl-sn-glycerol 3-phosphate + H2O → Glycerol 3-phosphate + 2 H+ + octadecanoate (n-C18:0) in the cytosol. Lysophospholipase L2 (2-acylglycerophosphotidate, n-C18:0) (EC 3.1.1.5), encoded by g.208650.CDS.1879 or g.208650.CDS.265 or g.208650.CDS.2368.
- 2-octadec-11-enoyl-sn-glycerol 3-phosphate + H2O → Glycerol 3-phosphate + 2 H+ + octadecenoate (n-C18:1) in the cytosol. Lysophospholipase L2 (2-acylglycerophosphotidate, n-C18:1) (EC 3.1.1.5), encoded by g.208650.CDS.1879 or g.208650.CDS.265 or g.208650.CDS.2368.
- 2-Acyl-sn-glycero-3-phosphoethanolamine (n-C12:0) + H2O → laurate + sn-Glycero-3-phosphoethanolamine + H+ in the cytosol. Lysophospholipase L2 (2-acylglycerophosphoethanolamine, n-C12:0) (EC 3.1.1.5), encoded by g.208650.CDS.2368 or g.208650.CDS.265 or g.208650.CDS.1879.
- 2-Acyl-sn-glycero-3-phosphoethanolamine (n-C14:0) + H2O → sn-Glycero-3-phosphoethanolamine + H+ + tetradecanoate (n-C14:0) in the cytosol. Lysophospholipase L2 (2-acylglycerophosphoethanolamine, n-C14:0) (EC 3.1.1.5), encoded by g.208650.CDS.2368 or g.208650.CDS.265 or g.208650.CDS.1879.
- 2-Acyl-sn-glycero-3-phosphoethanolamine (n-C14:1) + H2O → sn-Glycero-3-phosphoethanolamine + H+ + tetradecenoate (n-C14:1) in the cytosol. Lysophospholipase L2 (2-acylglycerophosphoethanolamine, n-C14:1) (EC 3.1.1.5), encoded by g.208650.CDS.1879 or g.208650.CDS.265 or g.208650.CDS.2368.
- 2-Acyl-sn-glycero-3-phosphoethanolamine (n-C16:0) + H2O → sn-Glycero-3-phosphoethanolamine + H+ + Hexadecanoate (n-C16:0) in the cytosol. Lysophospholipase L2 (2-acylglycerophosphoethanolamine, n-C16:0) (EC 3.1.1.5), encoded by g.208650.CDS.2368 or g.208650.CDS.265 or g.208650.CDS.1879.
- 2-Acyl-sn-glycero-3-phosphoethanolamine (n-C16:1) + H2O → sn-Glycero-3-phosphoethanolamine + H+ + Hexadecenoate (n-C16:1) in the cytosol. Lysophospholipase L2 (2-acylglycerophosphoethanolamine, n-C16:1) (EC 3.1.1.5), encoded by g.208650.CDS.1879 or g.208650.CDS.265 or g.208650.CDS.2368.
- 2-Acyl-sn-glycero-3-phosphoethanolamine (n-C18:0) + H2O → sn-Glycero-3-phosphoethanolamine + H+ + octadecanoate (n-C18:0) in the cytosol. Lysophospholipase L2 (2-acylglycerophosphoethanolamine, n-C18:0) (EC 3.1.1.5), encoded by g.208650.CDS.1879 or g.208650.CDS.265 or g.208650.CDS.2368.
- 2-Acyl-sn-glycero-3-phosphoethanolamine (n-C18:1) + H2O → sn-Glycero-3-phosphoethanolamine + H+ + octadecenoate (n-C18:1) in the cytosol. Lysophospholipase L2 (2-acylglycerophosphoethanolamine, n-C18:1) (EC 3.1.1.5), encoded by g.208650.CDS.1879 or g.208650.CDS.265 or g.208650.CDS.2368.
- 2-Acyl-sn-glycero-3-phosphoglycerol (n-C12:0) + H2O → laurate + Glycerophosphoglycerol + H+ in the cytosol. Lysophospholipase L2 (2-acylglycerophosphoglycerol, n-C12:0) (EC 3.1.1.5), encoded by g.208650.CDS.1879 or g.208650.CDS.2368 or g.208650.CDS.265.
- 2-Acyl-sn-glycero-3-phosphoglycerol (n-C14:0) + H2O → Glycerophosphoglycerol + H+ + tetradecanoate (n-C14:0) in the cytosol. Lysophospholipase L2 (2-acylglycerophosphoglycerol, n-C14:0) (EC 3.1.1.5), encoded by g.208650.CDS.1879 or g.208650.CDS.265 or g.208650.CDS.2368.
- 2-Acyl-sn-glycero-3-phosphoglycerol (n-C14:1) + H2O → Glycerophosphoglycerol + H+ + tetradecenoate (n-C14:1) in the cytosol. Lysophospholipase L2 (2-acylglycerophosphoglycerol, n-C14:1) (EC 3.1.1.5), encoded by g.208650.CDS.2368 or g.208650.CDS.265 or g.208650.CDS.1879.
- 2-Acyl-sn-glycero-3-phosphoglycerol (n-C16:0) + H2O → Glycerophosphoglycerol + H+ + Hexadecanoate (n-C16:0) in the cytosol. Lysophospholipase L2 (2-acylglycerophosphoglycerol, n-C16:0) (EC 3.1.1.5), encoded by g.208650.CDS.265 or g.208650.CDS.2368 or g.208650.CDS.1879.
- 2-Acyl-sn-glycero-3-phosphoglycerol (n-C16:1) + H2O → Glycerophosphoglycerol + H+ + Hexadecenoate (n-C16:1) in the cytosol. Lysophospholipase L2 (2-acylglycerophosphoglycerol, n-C16:1) (EC 3.1.1.5), encoded by g.208650.CDS.1879 or g.208650.CDS.2368 or g.208650.CDS.265.
- 2-Acyl-sn-glycero-3-phosphoglycerol (n-C18:0) + H2O → Glycerophosphoglycerol + H+ + octadecanoate (n-C18:0) in the cytosol. Lysophospholipase L2 (2-acylglycerophosphoglycerol, n-C18:0) (EC 3.1.1.5), encoded by g.208650.CDS.265 or g.208650.CDS.2368 or g.208650.CDS.1879.
- 2-Acyl-sn-glycero-3-phosphoglycerol (n-C18:1) + H2O → Glycerophosphoglycerol + H+ + octadecenoate (n-C18:1) in the cytosol. Lysophospholipase L2 (2-acylglycerophosphoglycerol, n-C18:1) (EC 3.1.1.5), encoded by g.208650.CDS.1879 or g.208650.CDS.2368 or g.208650.CDS.265.
- CTP + O-phosphonatoethanaminium(1-) + H+ → CDP-ethanolamine(1-) + Diphosphate in the cytosol. Phosphoethanolamine Cytidyltransferase (EC 2.7.7.14), encoded by g.208650.CDS.85.